A KEGG organism pathway
Organism: Pedobacter roseus (Prokaryotes > Bacteria > Bacteroidota > Pedobacter) (part 1 of 2)
Projected from a reference pathway through KEGG orthologs, so not all of it need apply to this organism.

## Reaction sequence 1
Step 1: beta-D-Glucose 6-phosphate <=> D-Glucono-1,5-lactone 6-phosphate. beta-D-Glucose 6-phosphate + NADP+ <=> D-Glucono-1,5-lactone 6-phosphate + NADPH + H+ (R02736, EC 1.1.1.363, 1.1.1.49). Catalysed by glucose-6-phosphate 1-dehydrogenase: zwf (H9L23_08650). Alternatively: beta-D-Glucose 6-phosphate + NAD+ <=> D-Glucono-1,5-lactone 6-phosphate + NADH + H+ (R10907, EC 1.1.1.363). Catalysed by glucose-6-phosphate 1-dehydrogenase: zwf.
Step 2: D-Glucono-1,5-lactone 6-phosphate <=> 6-Phospho-D-gluconate. D-Glucono-1,5-lactone 6-phosphate + H2O <=> 6-Phospho-D-gluconate (R02035, EC 3.1.1.31). Catalysed by 6-phosphogluconolactonase: pgl (H9L23_08645); 6-phosphogluconolactonase: H9L23_25990.
Step 3: 6-Phospho-D-gluconate <=> D-Ribulose 5-phosphate. 6-Phospho-D-gluconate + NADP+ <=> D-Ribulose 5-phosphate + CO2 + NADPH + H+ (R01528, EC 1.1.1.44). Catalysed by 6-phosphogluconate dehydrogenase: gndA (H9L23_08655). Alternatively: 6-Phospho-D-gluconate + NAD+ <=> D-Ribulose 5-phosphate + CO2 + NADH + H+ (R10221, EC 1.1.1.343). Catalysed by 6-phosphogluconate dehydrogenase: gndA.
Step 4: D-Ribulose 5-phosphate <=> D-Xylulose 5-phosphate (R01529, EC 5.1.3.1). Catalysed by ribulose-phosphate 3-epimerase: H9L23_11060.
Step 5: From the product of step 3: D-Ribulose 5-phosphate <=> D-Ribose 5-phosphate. D-Ribose 5-phosphate <=> D-Ribulose 5-phosphate (R01056, EC 5.3.1.6). Catalysed by ribose 5-phosphate isomerase A: rpiA (H9L23_17525); ribose 5-phosphate isomerase B: rpiB (H9L23_19625).
Step 6: D-Ribose 5-phosphate + D-Xylulose 5-phosphate <=> Sedoheptulose 7-phosphate + D-Glyceraldehyde 3-phosphate. Sedoheptulose 7-phosphate + D-Glyceraldehyde 3-phosphate <=> D-Ribose 5-phosphate + D-Xylulose 5-phosphate (R01641, EC 2.2.1.1). Catalysed by transketolase: H9L23_16380, H9L23_16385.
Step 7: Sedoheptulose 7-phosphate + D-Glyceraldehyde 3-phosphate <=> D-Erythrose 4-phosphate + D-Fructose 6-phosphate (R08575, EC 2.2.1.2). Catalysed by transaldolase: fsa (H9L23_10505).
Step 8: D-Erythrose 4-phosphate + D-Xylulose 5-phosphate <=> D-Fructose 6-phosphate + D-Glyceraldehyde 3-phosphate. D-Fructose 6-phosphate + D-Glyceraldehyde 3-phosphate <=> D-Erythrose 4-phosphate + D-Xylulose 5-phosphate (R01067, EC 2.2.1.1). Catalysed by transketolase: H9L23_16380, H9L23_16385.
Step 9: D-Fructose 6-phosphate <=> alpha-D-Glucose 6-phosphate. alpha-D-Glucose 6-phosphate <=> D-Fructose 6-phosphate (R13199, EC 5.3.1.9). Catalysed by glucose-6-phosphate isomerase: pgi (H9L23_19235).
Step 10: alpha-D-Glucose 6-phosphate <=> beta-D-Glucose 6-phosphate (R02739, EC 5.3.1.9). Catalysed by glucose-6-phosphate isomerase: pgi.

## Reaction sequence 2
Step 1: D-Galacturonate <=> D-Tagaturonate (R01983, EC 5.3.1.12). Catalysed by glucuronate isomerase: uxaC (H9L23_21225).
Step 2: D-Tagaturonate <=> D-Altronate. D-Altronate + NAD+ <=> D-Tagaturonate + NADH + H+ (R02555, EC 1.1.1.58). Catalysed by tagaturonate reductase: H9L23_21235.
Step 3: D-Altronate <=> 2-Dehydro-3-deoxy-D-gluconate. D-Altronate <=> 2-Dehydro-3-deoxy-D-gluconate + H2O (R01540, EC 4.2.1.7). Catalysed by altronate hydrolase: H9L23_05580, H9L23_21230.
Step 4: 2-Dehydro-3-deoxy-D-gluconate <=> 2-Dehydro-3-deoxy-6-phospho-D-gluconate. ATP + 2-Dehydro-3-deoxy-D-gluconate <=> ADP + 2-Dehydro-3-deoxy-6-phospho-D-gluconate (R01541, EC 2.7.1.45). Catalysed by 2-dehydro-3-deoxygluconokinase: H9L23_21220.
Step 5: 2-Dehydro-3-deoxy-6-phospho-D-gluconate <=> Pyruvate + D-Glyceraldehyde 3-phosphate. 2-Dehydro-3-deoxy-6-phospho-D-gluconate <=> D-Glyceraldehyde 3-phosphate + Pyruvate (R05605, EC 4.1.2.14). Catalysed by 2-dehydro-3-deoxyphosphogluconate aldolase / (4S)-4-hydroxy-2-oxoglutarate aldolase: H9L23_21215.

## Reaction sequence 3
Step 1: D-Ribulose 5-phosphate + Formaldehyde <=> D-arabino-Hex-3-ulose 6-phosphate (R05338, EC 4.1.2.43). Catalysed by 3-hexulose-6-phosphate synthase: H9L23_01690.
Step 2: D-arabino-Hex-3-ulose 6-phosphate <=> D-Fructose 6-phosphate (R05339, EC 5.3.1.27). Catalysed by 6-phospho-3-hexuloisomerase: hxlB (H9L23_01685).
Step 3: D-Fructose 6-phosphate <=> D-Fructose 1,6-bisphosphate. ATP + D-Fructose 6-phosphate <=> ADP + D-Fructose 1,6-bisphosphate (R00756, EC 2.7.1.11). Catalysed by 6-phosphofructokinase 1: pfkA (H9L23_03115), pfkA (H9L23_22005).
Step 4: D-Fructose 1,6-bisphosphate <=> D-Glyceraldehyde 3-phosphate. D-Fructose 1,6-bisphosphate <=> Glycerone phosphate + D-Glyceraldehyde 3-phosphate (R01068, EC 4.1.2.13). Catalysed by fructose-bisphosphate aldolase, class II: fbaA (H9L23_14335).

## Reaction sequence 4
Step 1: Sulfate <=> Adenylyl sulfate. ATP + Sulfate <=> Diphosphate + Adenylyl sulfate (R00529, EC 2.7.7.4). Catalysed by sulfate adenylyltransferase subunit 1: H9L23_05055; sulfate adenylyltransferase subunit 2: cysD (H9L23_05050).
Step 2: Adenylyl sulfate <=> 3'-Phosphoadenylyl sulfate. ATP + Adenylyl sulfate <=> ADP + 3'-Phosphoadenylyl sulfate (R00509, EC 2.7.1.25). Catalysed by adenylylsulfate kinase: cysC (H9L23_07765), cysC (H9L23_18385).
Step 3: 3'-Phosphoadenylyl sulfate <=> Sulfite. Thioredoxin + 3'-Phosphoadenylyl sulfate <=> Thioredoxin disulfide + Sulfite + Adenosine 3',5'-bisphosphate (R02021, EC 1.8.4.8). Catalysed by phosphoadenosine phosphosulfate reductase: H9L23_05045.
Step 4: Sulfite <=> Hydrogen sulfide. Hydrogen sulfide + 6 Oxidized ferredoxin + 3 H2O <=> Sulfite + 6 Reduced ferredoxin + 6 H+ (R00859, EC 1.8.7.1). Catalysed by sulfite reductase (ferredoxin): H9L23_05030.

## Reaction sequence 5
Step 1: Acetyl-CoA <=> Acetyl phosphate. Acetyl-CoA + Orthophosphate <=> CoA + Acetyl phosphate (R00230, EC 2.3.1.8). Catalysed by phosphate acetyltransferase: pta (H9L23_11615).
Step 2: Acetyl phosphate <=> Acetate. ATP + Acetate <=> ADP + Acetyl phosphate (R00315, EC 2.7.2.1). Catalysed by acetate kinase: H9L23_11620.

## Reaction sequence 6
Step 1: Phosphoenolpyruvate + CO2 <=> Oxaloacetate. Orthophosphate + Oxaloacetate <=> H2O + Phosphoenolpyruvate + CO2 (R00345, EC 4.1.1.31). Catalysed by phosphoenolpyruvate carboxylase: H9L23_22300.
Step 2: Oxaloacetate <=> (S)-Malate. (S)-Malate + NAD+ <=> Oxaloacetate + NADH + H+ (R00342, EC 1.1.1.37). Catalysed by malate dehydrogenase: mdh (H9L23_03995).

## Reaction sequence 7 (genes listed for only part of it)
Step 1: CO2 + D-Ribulose 1,5-bisphosphate <=> 3-Phospho-D-glycerate. Reaction R00024. No gene is listed for this step.
Step 2: 3-Phospho-D-glycerate <=> 3-Phospho-D-glyceroyl phosphate. ATP + 3-Phospho-D-glycerate <=> ADP + 3-Phospho-D-glyceroyl phosphate (R01512, EC 2.7.2.3). Catalysed by phosphoglycerate kinase: H9L23_02800.
Step 3: 3-Phospho-D-glyceroyl phosphate <=> D-Glyceraldehyde 3-phosphate. D-Glyceraldehyde 3-phosphate + Orthophosphate + NAD+ <=> 3-Phospho-D-glyceroyl phosphate + NADH + H+ (R01061, EC 1.2.1.12). Catalysed by glyceraldehyde 3-phosphate dehydrogenase (phosphorylating): gap (H9L23_02780), gap (H9L23_03105).
Step 4: D-Glyceraldehyde 3-phosphate <=> Glycerone phosphate (R01015, EC 5.3.1.1). Catalysed by triosephosphate isomerase (TIM): H9L23_13005.
Step 5: D-Glyceraldehyde 3-phosphate + Glycerone phosphate <=> D-Fructose 1,6-bisphosphate. Reaction R01068 (fbaA), as in step 4 of reaction sequence 3.
Step 6: D-Fructose 1,6-bisphosphate <=> D-Fructose 6-phosphate. D-Fructose 1,6-bisphosphate + H2O <=> D-Fructose 6-phosphate + Orthophosphate (R00762, EC 3.1.3.11). Catalysed by fructose-1,6-bisphosphatase I: fbp (H9L23_06195).
Step 7: D-Fructose 6-phosphate + D-Glyceraldehyde 3-phosphate <=> D-Erythrose 4-phosphate + D-Xylulose 5-phosphate. Reaction R01067 (H9L23_16380, H9L23_16385), as in step 8 of reaction sequence 1.
Step 8: D-Erythrose 4-phosphate + Glycerone phosphate <=> Sedoheptulose 1,7-bisphosphate. Sedoheptulose 1,7-bisphosphate <=> Glycerone phosphate + D-Erythrose 4-phosphate (R01829, EC 4.1.2.13). Catalysed by fructose-bisphosphate aldolase, class II: fbaA.
Step 9: From the product of step 7: D-Erythrose 4-phosphate + D-Fructose 6-phosphate <=> Sedoheptulose 7-phosphate + D-Glyceraldehyde 3-phosphate. Reaction R08575 (fsa), as in step 7 of reaction sequence 1.
Step 10: From the product of step 8: Sedoheptulose 1,7-bisphosphate <=> Sedoheptulose 7-phosphate. Reaction R01845. No gene is listed for this step.
Step 11: Sedoheptulose 7-phosphate + D-Glyceraldehyde 3-phosphate <=> D-Ribose 5-phosphate + D-Xylulose 5-phosphate. Reaction R01641 (H9L23_16380, H9L23_16385), as in step 6 of reaction sequence 1.
Step 12: D-Ribose 5-phosphate <=> D-Ribulose 5-phosphate. Reaction R01056 (rpiA, rpiB), as in step 5 of reaction sequence 1.
Step 13: From the product of step 11: D-Xylulose 5-phosphate <=> D-Ribulose 5-phosphate. Reaction R01529 (H9L23_11060), as in step 4 of reaction sequence 1.
Step 14: D-Ribulose 5-phosphate <=> D-Ribulose 1,5-bisphosphate. Reaction R01523. No gene is listed for this step.

## Reaction sequence 8 (genes listed for only part of it)
Step 1: Acetyl-CoA <=> Pyruvate. Reaction R01196 or R10866. No gene is listed for this step.
Step 2: Pyruvate <=> Phosphoenolpyruvate. Reaction R00199 or R00206. No gene is listed for this step.
Step 3: Phosphoenolpyruvate <=> Oxaloacetate. Reaction R00345 (H9L23_22300), as in step 1 of reaction sequence 6.
Step 4: Oxaloacetate <=> (S)-Malate. Reaction R00342 (mdh), as in step 2 of reaction sequence 6.
Step 5: (S)-Malate <=> Fumarate. (S)-Malate <=> Fumarate + H2O (R01082, EC 4.2.1.2). Catalysed by fumarate hydratase, class II: fumC (H9L23_24875).
Step 6: Fumarate <=> Succinate. Quinone + Succinate <=> Hydroquinone + Fumarate (R02164, EC 1.3.5.1). Catalysed by succinate dehydrogenase flavoprotein subunit: H9L23_24085; succinate dehydrogenase iron-sulfur subunit: H9L23_24090; succinate dehydrogenase cytochrome b subunit: H9L23_24080.
Step 7: Succinate <=> Succinyl-CoA. ATP + Succinate + CoA <=> ADP + Orthophosphate + Succinyl-CoA (R00405, EC 6.2.1.5). Catalysed by succinyl-CoA synthetase alpha subunit: sucD (H9L23_16815); succinyl-CoA synthetase beta subunit: sucC (H9L23_05225).
Step 8: Succinyl-CoA <=> 2-Oxoglutarate. Reaction R01197. No gene is listed for this step.
Step 9: 2-Oxoglutarate <=> Isocitrate. Isocitrate + NADP+ <=> 2-Oxoglutarate + CO2 + NADPH + H+ (R00267, EC 1.1.1.42). Catalysed by isocitrate dehydrogenase: H9L23_03275.
Step 10: Isocitrate <=> cis-Aconitate. Isocitrate <=> cis-Aconitate + H2O (R01900, EC 4.2.1.3). Catalysed by aconitate hydratase: H9L23_17715.
Step 11: cis-Aconitate <=> Citrate. Citrate <=> cis-Aconitate + H2O (R01325, EC 4.2.1.3). Catalysed by aconitate hydratase: H9L23_17715.
Step 12: Citrate <=> (3S)-Citryl-CoA. Reaction R01322. No gene is listed for this step.
Step 13: (3S)-Citryl-CoA <=> Oxaloacetate + Acetyl-CoA. Reaction R00354. No gene is listed for this step.

## Reaction sequence 9 (genes listed for only part of it)
Step 1: Phosphoenolpyruvate <=> (2R)-O-Phospho-3-sulfolactate. (2R)-O-Phospho-3-sulfolactate <=> Sulfite + Phosphoenolpyruvate (R07476, EC 4.4.1.19). Catalysed by phosphosulfolactate synthase: H9L23_21340.
Step 2: (2R)-O-Phospho-3-sulfolactate <=> (2R)-3-Sulfolactate. (2R)-O-Phospho-3-sulfolactate + H2O <=> (2R)-3-Sulfolactate + Orthophosphate (R05789, EC 3.1.3.71). Catalysed by 2-phosphosulfolactate phosphatase: H9L23_25000.
Step 3: (2R)-3-Sulfolactate <=> 3-Sulfopyruvate. (2R)-3-Sulfolactate + NAD+ <=> 3-Sulfopyruvate + NADH + H+ (R07136, EC 1.1.1.37). Catalysed by malate dehydrogenase: mdh.
Step 4: 3-Sulfopyruvate <=> Sulfoacetaldehyde. Reaction R05774. No gene is listed for this step.
Step 5: Sulfoacetaldehyde <=> Coenzyme M. Reaction R09153. No gene is listed for this step.

## Reaction sequence 10
Step 1: Nitrate <=> Nitrite. Nitrite + H2O + 2 Oxidized ferredoxin <=> Nitrate + 2 Reduced ferredoxin (R00791, EC 1.7.7.2). Catalysed by ferredoxin-nitrate reductase: H9L23_06240.
Step 2: Nitrite <=> Ammonia. Ammonia + 3 NAD+ + 2 H2O <=> Nitrite + 3 NADH + 3 H+ (R00787, EC 1.7.1.15). Catalysed by nitrite reductase (NADH) large subunit: nirB (H9L23_06220); nitrite reductase (NADH) small subunit: nirD (H9L23_06225).

## Reaction sequence 11 (genes listed for only part of it)
Step 1: Thiosulfate <=> Tetrathionate. 2 Thiosulfate + Decylubiquinone <=> Tetrathionate + Decylubiquinol (R07177, EC 1.8.5.2). Catalysed by thiosulfate dehydrogenase (quinone) large subunit: H9L23_23470. Alternatively: 2 Thiosulfate + 2 Ferricytochrome c <=> Tetrathionate + 2 Ferrocytochrome c (R00029, EC 1.8.2.2). Catalysed by thiosulfate dehydrogenase: H9L23_00580, H9L23_00670.
Step 2: Tetrathionate <=> Sulfur + Thiosulfate + Sulfate. Reaction R13400. No gene is listed for this step.

## Further reactions
- Acetyl-CoA <=> Malonyl-CoA. ATP + Acetyl-CoA + HCO3- <=> ADP + Orthophosphate + Malonyl-CoA (R00742, EC 6.4.1.2). Catalysed by acetyl-CoA carboxylase, biotin carboxylase subunit: accC (H9L23_03135), accC (H9L23_19610); acetyl-CoA carboxylase carboxyl transferase subunit alpha: H9L23_25700; acetyl-CoA carboxylase carboxyl transferase subunit beta: H9L23_14340; acetyl-CoA carboxylase biotin carboxyl carrier protein: accB (H9L23_19605).
- Propanoyl-CoA <=> (S)-Methylmalonyl-CoA. ATP + Propanoyl-CoA + HCO3- <=> ADP + Orthophosphate + (S)-Methylmalonyl-CoA (R01859, EC 6.4.1.3). Catalysed by propionyl-CoA carboxylase beta subunit: H9L23_17955.
- (S)-Methylmalonyl-CoA <=> (R)-Methylmalonyl-CoA. (R)-Methylmalonyl-CoA <=> (S)-Methylmalonyl-CoA (R02765, EC 5.1.99.1). Catalysed by methylmalonyl-CoA/ethylmalonyl-CoA epimerase: mce (H9L23_13035).
- (R)-Methylmalonyl-CoA <=> Succinyl-CoA (R00833, EC 5.4.99.2). Catalysed by methylmalonyl-CoA mutase, N-terminal domain: H9L23_00045; methylmalonyl-CoA mutase, C-terminal domain: H9L23_21065.
- (S)-3-Hydroxybutanoyl-CoA <=> Acetoacetyl-CoA. (S)-3-Hydroxybutanoyl-CoA + NAD+ <=> Acetoacetyl-CoA + NADH + H+ (R01975, EC 1.1.1.35). Catalysed by 3-hydroxyacyl-CoA dehydrogenase: H9L23_18855.
- Acetoacetyl-CoA <=> Acetyl-CoA. 2 Acetyl-CoA <=> CoA + Acetoacetyl-CoA (R00238, EC 2.3.1.16, 2.3.1.9). Catalysed by acetyl-CoA C-acetyltransferase: H9L23_07495; acetyl-CoA acyltransferase: H9L23_18850.
- (2S)-Ethylmalonyl-CoA <=> (2R)-Ethylmalonyl-CoA (R09979, EC 5.1.99.1). Catalysed by methylmalonyl-CoA/ethylmalonyl-CoA epimerase: mce.
- Oxaloacetate + Acetyl-CoA <=> Citrate. Citrate + CoA <=> Acetyl-CoA + H2O + Oxaloacetate (R00351, EC 2.3.3.1). Catalysed by citrate synthase: H9L23_09925.
- Isocitrate <=> Oxalosuccinate. Isocitrate + NADP+ <=> Oxalosuccinate + NADPH + H+ (R01899, EC 1.1.1.42). Catalysed by isocitrate dehydrogenase: H9L23_03275.
- Oxalosuccinate <=> 2-Oxoglutarate. Oxalosuccinate <=> 2-Oxoglutarate + CO2 (R00268, EC 1.1.1.42). Catalysed by isocitrate dehydrogenase: H9L23_03275.
- 2-Oxoglutarate <=> L-Glutamate. L-Glutamate + NADP+ + H2O <=> 2-Oxoglutarate + Ammonia + NADPH + H+ (R00248, EC 1.4.1.13, 1.4.1.3). Catalysed by glutamate dehydrogenase (NAD(P)+): H9L23_04345; glutamate synthase (NADPH) large chain: gltB (H9L23_10515); glutamate synthase (NADPH) small chain: H9L23_10520.
- 5-Oxopentanoate <=> Glutarate. 5-Oxopentanoate + NAD+ + H2O <=> Glutarate + NADH + H+ (R02401, EC 1.2.1.20). Catalysed by succinate-semialdehyde dehydrogenase / glutarate-semialdehyde dehydrogenase: H9L23_08235.
- Glutaryl-CoA <=> Crotonoyl-CoA. Glutaryl-CoA + Electron-transferring flavoprotein <=> Crotonoyl-CoA + Reduced electron-transferring flavoprotein + CO2 (R02488, EC 1.3.8.6). Catalysed by glutaryl-CoA dehydrogenase: H9L23_09060, H9L23_15570.
- L-2-Aminoadipate 6-semialdehyde <=> L-2-Aminoadipate (R13037). Catalysed by L-aminoadipate-semialdehyde dehydrogenase: H9L23_21300.
- Glycine <=> L-Serine. 5,10-Methylenetetrahydrofolate + Glycine + H2O <=> Tetrahydrofolate + L-Serine (R00945, EC 2.1.2.1). Catalysed by glycine hydroxymethyltransferase: H9L23_20395.
- Hydroxypyruvate <=> D-Glycerate. D-Glycerate + NAD+ <=> Hydroxypyruvate + NADH + H+ (R01388, EC 1.1.1.26). Catalysed by glyoxylate reductase: H9L23_18570.
- 2-Phospho-D-glycerate <=> Phosphoenolpyruvate. 2-Phospho-D-glycerate <=> Phosphoenolpyruvate + H2O (R00658, EC 4.2.1.11). Catalysed by enolase 1/2/3: eno (H9L23_00605), eno (H9L23_16730).
- Phenylacetyl-CoA <=> 2-(1,2-Epoxy-1,2-dihydrophenyl)acetyl-CoA. Phenylacetyl-CoA + Oxygen + NADPH + H+ <=> 2-(1,2-Epoxy-1,2-dihydrophenyl)acetyl-CoA + H2O + NADP+ (R09838, EC 1.14.13.149). Catalysed by ring-1,2-phenylacetyl-CoA epoxidase subunit PaaE: H9L23_26005.
- (3S)-3-Hydroxyadipyl-CoA <=> 3-Oxoadipyl-CoA. (3S)-3-Hydroxyadipyl-CoA + NAD+ <=> 3-Oxoadipyl-CoA + NADH + H+ (R06941, EC 1.1.1.157). Catalysed by 3-hydroxybutyryl-CoA dehydrogenase: H9L23_11390.
- 3-Oxoadipyl-CoA <=> Succinyl-CoA. Succinyl-CoA + Acetyl-CoA <=> CoA + 3-Oxoadipyl-CoA (R00829, EC 2.3.1.16). Catalysed by acetyl-CoA acyltransferase: H9L23_18850.
- Coenzyme M 7-mercaptoheptanoylthreonine-phosphate heterodisulfide <=> Coenzyme B + Coenzyme M. Coenzyme M 7-mercaptoheptanoylthreonine-phosphate heterodisulfide + Dihydromethanophenazine <=> Coenzyme B + Coenzyme M + Methanophenazine (R04540, EC 1.8.98.1). Catalysed by heterodisulfide reductase subunit D: H9L23_03405.
- Acetate <=> Acetyl-CoA. ATP + Acetate + CoA <=> AMP + Diphosphate + Acetyl-CoA (R00235, EC 6.2.1.1). Catalysed by acetyl-CoA synthetase: acs (H9L23_17640).
- 10-Formyltetrahydrofolate <=> 5,10-Methenyltetrahydrofolate. 5,10-Methenyltetrahydrofolate + H2O <=> 10-Formyltetrahydrofolate + H+ (R01655, EC 3.5.4.9). Catalysed by methylenetetrahydrofolate dehydrogenase (NADP+) / methenyltetrahydrofolate cyclohydrolase: H9L23_10020.
- 5,10-Methenyltetrahydrofolate <=> 5,10-Methylenetetrahydrofolate. 5,10-Methylenetetrahydrofolate + NADP+ <=> 5,10-Methenyltetrahydrofolate + NADPH (R01220, EC 1.5.1.5). Catalysed by methylenetetrahydrofolate dehydrogenase (NADP+) / methenyltetrahydrofolate cyclohydrolase: H9L23_10020.
- 5,10-Methylenetetrahydrofolate <=> 5-Methyltetrahydrofolate. 5-Methyltetrahydrofolate + NAD+ <=> 5,10-Methylenetetrahydrofolate + NADH + H+ (R07168, EC 1.5.1.54). Catalysed by methylenetetrahydrofolate reductase (NADH): metF (H9L23_24505).
- L-Aspartate <=> 4-Phospho-L-aspartate. ATP + L-Aspartate <=> ADP + 4-Phospho-L-aspartate (R00480, EC 2.7.2.4). Catalysed by aspartate kinase: H9L23_07290, H9L23_09030; bifunctional aspartokinase / homoserine dehydrogenase 1: thrA (H9L23_24540).
- 4-Phospho-L-aspartate <=> L-Aspartate 4-semialdehyde. L-Aspartate 4-semialdehyde + Orthophosphate + NADP+ <=> 4-Phospho-L-aspartate + NADPH + H+ (R02291, EC 1.2.1.11). Catalysed by aspartate-semialdehyde dehydrogenase: H9L23_16685.
- L-Ribulose 5-phosphate <=> D-Xylulose 5-phosphate (R05850, EC 5.1.3.4). Catalysed by L-ribulose-5-phosphate 4-epimerase: H9L23_10375.
- Oxaloacetate <=> Phosphoenolpyruvate. ATP + Oxaloacetate <=> ADP + Phosphoenolpyruvate + CO2 (R00341, EC 4.1.1.49). Catalysed by phosphoenolpyruvate carboxykinase (ATP): pckA (H9L23_24545).
- (S)-Malate <=> Pyruvate + CO2. (S)-Malate + NADP+ <=> Pyruvate + CO2 + NADPH + H+ (R00216, EC 1.1.1.40). Catalysed by malate dehydrogenase (oxaloacetate-decarboxylating)(NADP+): H9L23_20215.
- Thiosulfate <=> Sulfate. Thiosulfate + 5 H2O + 8 Ferricytochrome c <=> 2 Sulfate + 8 Ferrocytochrome c + 10 H+ (R10151). Catalysed by S-disulfanyl-L-cysteine oxidoreductase SoxD: H9L23_25335.
- (S)-Malate <=> Oxaloacetate. (S)-Malate + Quinone <=> Oxaloacetate + Hydroquinone (R00361, EC 1.1.5.4). Catalysed by malate dehydrogenase (quinone): H9L23_18480.
- Acetaldehyde <=> Acetate. Acetaldehyde + NAD+ + H2O <=> Acetate + NADH + H+ (R00710, EC 1.2.1.3). Catalysed by aldehyde dehydrogenase (NAD+): H9L23_22335.
- Acetaldehyde <=> Acetate. Acetaldehyde + NADP+ + H2O <=> Acetate + NADPH + H+ (R00711, EC 1.2.1.-). Catalysed by aldehyde dehydrogenase: H9L23_15735.
- Glycolate <=> Glyoxylate. Glycolate + NAD+ <=> Glyoxylate + NADH + H+ (R00717, EC 1.1.1.26). Catalysed by glyoxylate reductase: H9L23_18570.
- Fumarate + Acetoacetate <=> 4-Fumarylacetoacetate. Acetoacetate + Fumarate <=> 4-Fumarylacetoacetate + H2O (R01364, EC 3.7.1.2). Catalysed by fumarylacetoacetate (FAA) hydrolase: H9L23_04075.
- Pyruvate <=> Phosphoenolpyruvate. ATP + Pyruvate <=> ADP + Phosphoenolpyruvate (R00200, EC 2.7.1.40). Catalysed by pyruvate kinase: pyk (H9L23_19915).
- Pyruvate <=> Acetyl-CoA. Pyruvate + CoA + NAD+ <=> Acetyl-CoA + CO2 + NADH + H+ (R00209, EC 1.2.1.104). Catalysed by pyruvate dehydrogenase E1 component subunit alpha: pdhA (H9L23_21650); pyruvate dehydrogenase E1 component subunit beta: H9L23_20045; dihydrolipoyl dehydrogenase: lpdA (H9L23_06125), lpdA (H9L23_25175); pyruvate dehydrogenase E2 component (dihydrolipoyllysine-residue acetyltransferase): H9L23_21655.
- Succinate semialdehyde <=> Succinate. Succinate semialdehyde + NAD+ + H2O <=> Succinate + NADH + H+ (R00713, EC 1.2.1.16). Catalysed by succinate-semialdehyde dehydrogenase / glutarate-semialdehyde dehydrogenase: H9L23_08235.
- Succinate semialdehyde <=> Succinate. Succinate semialdehyde + NADP+ + H2O <=> Succinate + NADPH + H+ (R00714, EC 1.2.1.16, 1.2.1.79). Catalysed by succinate-semialdehyde dehydrogenase / glutarate-semialdehyde dehydrogenase: H9L23_08235.
- (S)-3-Hydroxybutanoyl-CoA <=> Acetoacetyl-CoA. (S)-3-Hydroxybutanoyl-CoA + NADP+ <=> Acetoacetyl-CoA + NADPH + H+ (R01976, EC 1.1.1.157). Catalysed by 3-hydroxybutyryl-CoA dehydrogenase: H9L23_11390.
- L-Glutamate <=> L-Glutamine. 2 L-Glutamate + NADP+ <=> L-Glutamine + 2-Oxoglutarate + NADPH + H+ (R00114, EC 1.4.1.13). Catalysed by glutamate synthase (NADPH) large chain: gltB; glutamate synthase (NADPH) small chain: H9L23_10520.
- L-Glutamate <=> 2-Oxoglutarate. L-Glutamate + NAD+ + H2O <=> 2-Oxoglutarate + Ammonia + NADH + H+ (R00243, EC 1.4.1.3). Catalysed by glutamate dehydrogenase (NAD(P)+): H9L23_04345.
- 2-Oxoglutarate <=> Succinyl-CoA. 2-Oxoglutarate + CoA + NAD+ <=> Succinyl-CoA + CO2 + NADH + H+ (R08549, EC 1.2.1.105). Catalysed by 2-oxoglutarate dehydrogenase E1 component: H9L23_18800; dihydrolipoyl dehydrogenase: lpdA; 2-oxoglutarate dehydrogenase E2 component (dihydrolipoamide succinyltransferase): H9L23_10980, odhB (H9L23_18795).
- L-Glutamate <=> L-Glutamyl-tRNA(Glu). tRNA(Glu) + L-Glutamate + ATP <=> L-Glutamyl-tRNA(Glu) + Diphosphate + AMP (R05578, EC 6.1.1.17). Catalysed by glutamyl-tRNA synthetase: H9L23_22590.

The pathway described above: Microbial metabolism in diverse environments - Pedobacter roseus
KEGG pathway proe01120
Class: Pathway map
